blankName (saracardoso/Metabolic_Models): Glycosphingolipid metabolism
Organism: Homo sapiens
21 reactions and 78 genes.

1. MAR00787, EC 3.2.1.45
   glucosylceramide pool + H2O → ceramide pool + glucose  (lysosome)
   Genes: GBA1 or SAPCD1

2. MAR00794, EC 3.1.6.2
   dehydroepiandrosterone sulfate + H2O → dehydroepiandrosterone + H+ + sulfate  (cytosol)
   Genes: STS

3. MAR00797, EC 3.1.4.12
   H2O + SM pool → ceramide pool + H+ + phosphocholine  (lysosome)
   Genes: SMPD3 or SMPD2 or SMPD4 or SMPD1 or ENPP7 Closed in the default model.

4. MAR00808, EC 3.2.1.52
   globoside + H2O → globotriaosylceramide + N-acetylgalactosamine  (lysosome)
   Genes: HEXB or HEXD or HEXA

5. MAR00804, EC 3.2.1.52
   globotriaosylceramide + H2O → galactose + LacCer pool  (lysosome)
   Genes: HEXB or HEXD or HEXA

6. MAR00832, EC 3.2.1.23
   GM1 + H2O → galactose + GM2  (lysosome)
   Genes: LCT and GLB1L and GLB1 and TMPPE

7. MAR00835
   GM2 + GM2A → GM2A-GM2  (lysosome)
   Genes: GM2A

8. MAR00836, EC 3.2.1.52
   GM2A-GM2 + H2O → GM2A + GM3 + N-acetylgalactosamine  (lysosome)
   Genes: HEXB or HEXD or HEXA

9. MAR00826, EC 3.2.1.18
   GM3 + H2O → LacCer pool + N-acetylneuraminate  (lysosome)
   Genes: NEU2 or NEU3 or NEU4 or NEU1

10. MAR00914, EC 3.2.1.46
   H2O + psychosine → galactose + sphingosine  (lysosome)
   Genes: GALC
   Evidence: PMID 8281145

11. MAR00919, EC 2.4.1.45
   ceramide pool + UDP-galactose → D-galactosyl-N-acylsphingosine + H+ + UDP  (cytosol)
   Genes: UGT8
   Evidence: PMID 9125199, 423891, 423891, 423891, 9125199, 9125199

12. MAR00924, EC 2.4.1.-
   D-galactosyl-N-acylsphingosine + UDP-galactose → digalactosylceramide + H+ + UDP  (cytosol)
   Genes: GLT8D1 or B4GALT7 or PIGV or PIGB or POMGNT1 or B4GALT1 or UGGT2 or GALNTL5 or GALNT7 or B4GALT2 or A4GNT or B4GALT6 or PIGZ or GLT8D2 or B4GALT4 or GCNT7 or STT3A or UGGT1 or B4GALNT3 or PIGM or OGT or GBGT1 or B3GNT7 or B4GALT5 or B4GALT3 or B3GALT2 or B3GALNT2 or POGLUT1 or STT3B or B4GALNT2 or MGAT5B or B3GNT2 or B3GALT1 or FUT9 or POFUT3 or QTGAL or B3GNT4 or B3GNT5 or B3GNT8 or B3GNT3 or FUT7 or B4GALNT4 or B3GALT5 or B3GLCT or ALG1L1P or FUT4 or POFUT4 or B3GNT6 or GLT6D1 or MGAT4D or B3GNT9 or ALG1L2
   Evidence: PMID 7930586, 7930586, 7930586

13. MAR00920, EC 2.4.1.45
   ceramide pool + UDP-galactose → D-galactosyl-N-acylsphingosine + H+ + UDP  (Golgi apparatus)
   Genes: UGT8
   Evidence: PMID 9125199, 423891, 423891, 423891, 9125199, 9125199 Closed in the default model.

14. MAR00925, EC 2.4.1.-
   D-galactosyl-N-acylsphingosine + UDP-galactose → digalactosylceramide + H+ + UDP  (Golgi apparatus)
   Genes: GLT8D1 or B4GALT7 or PIGV or PIGB or POMGNT1 or B4GALT1 or UGGT2 or GALNTL5 or GALNT7 or B4GALT2 or A4GNT or B4GALT6 or PIGZ or GLT8D2 or B4GALT4 or GCNT7 or STT3A or UGGT1 or B4GALNT3 or PIGM or OGT or GBGT1 or B3GNT7 or B4GALT5 or B4GALT3 or B3GALT2 or B3GALNT2 or POGLUT1 or STT3B or B4GALNT2 or MGAT5B or B3GNT2 or B3GALT1 or FUT9 or POFUT3 or QTGAL or B3GNT4 or B3GNT5 or B3GNT8 or B3GNT3 or FUT7 or B4GALNT4 or B3GALT5 or B3GLCT or ALG1L1P or FUT4 or POFUT4 or B3GNT6 or GLT6D1 or MGAT4D or B3GNT9 or ALG1L2
   Evidence: PMID 7930586, 7930586, 7930586 Closed in the default model.

15. MAR00921, EC 2.4.1.45
   ceramide pool + UDP-galactose → D-galactosyl-N-acylsphingosine + H+ + UDP  (endoplasmic reticulum)
   Genes: UGT8
   Evidence: PMID 9125199, 423891, 423891, 423891, 9125199, 9125199 Closed in the default model.

16. MAR00926, EC 2.4.1.-
   glucosylceramide pool + UDP-galactose → H+ + LacCer pool + UDP  (cytosol)
   Genes: GLT8D1 or B4GALT7 or PIGV or PIGB or POMGNT1 or B4GALT1 or UGGT2 or GALNTL5 or GALNT7 or B4GALT2 or A4GNT or B4GALT6 or PIGZ or GLT8D2 or B4GALT4 or GCNT7 or STT3A or UGGT1 or B4GALNT3 or PIGM or OGT or GBGT1 or B3GNT7 or B4GALT5 or B4GALT3 or B3GALT2 or B3GALNT2 or POGLUT1 or STT3B or B4GALNT2 or MGAT5B or B3GNT2 or B3GALT1 or FUT9 or POFUT3 or QTGAL or B3GNT4 or B3GNT5 or B3GNT8 or B3GNT3 or FUT7 or B4GALNT4 or B3GALT5 or B3GLCT or ALG1L1P or FUT4 or POFUT4 or B3GNT6 or GLT6D1 or MGAT4D or B3GNT9 or ALG1L2
   Evidence: PMID 11172001, 11172001, 11172001 Closed in the default model.

17. N-Acylsphingosine Galactosyltransferase, EC 2.4.1.47
   UDP-galactose + ceramide pool → H+ + UDP + D-galactosyl-N-acylsphingosine  (extracellular)
   Evidence: PMID 423891, 9125199 Closed in the default model.

18. N-Acylsphingosine Galactosyltransferase, EC 2.4.1.47
   UDP-galactose + ceramide pool → H+ + UDP + D-galactosyl-N-acylsphingosine  (nucleus)
   Evidence: PMID 423891, 9125199 Closed in the default model.

19. MAR00790, EC 3.1.6.8
   H2O + sulfatide → D-galactosyl-N-acylsphingosine + H+ + sulfate  (lysosome)
   Genes: ARSD or ARSA or ARSL Closed in the default model.

20. MAR00792, EC 2.8.2.11
   D-galactosyl-N-acylsphingosine + PAPS → H+ + PAP + sulfatide  (lysosome)
   Genes: GAL3ST1 Closed in the default model.

21. MAR00793, EC 3.2.1.46
   D-galactosyl-N-acylsphingosine + H2O → ceramide pool + glucose  (lysosome)
   Genes: GALC

Genes: GBA1, SAPCD1, ARSD, ARSA, ARSL, GAL3ST1, GALC, STS, SMPD3, SMPD2, SMPD4, SMPD1, ENPP7, HEXB, HEXD, HEXA, NEU2, NEU3, NEU4, NEU1, LCT, GLB1L, GLB1, TMPPE, GM2A, UGT8, GLT8D1, B4GALT7, PIGV, PIGB, POMGNT1, B4GALT1, UGGT2, GALNTL5, GALNT7, B4GALT2, A4GNT, B4GALT6, PIGZ, GLT8D2, B4GALT4, GCNT7, STT3A, UGGT1, B4GALNT3, PIGM, OGT, GBGT1, B3GNT7, B4GALT5, B4GALT3, B3GALT2, B3GALNT2, POGLUT1, STT3B, B4GALNT2, MGAT5B, B3GNT2, B3GALT1, FUT9, POFUT3, QTGAL, B3GNT4, B3GNT5, B3GNT8, B3GNT3, FUT7, B4GALNT4, B3GALT5, B3GLCT, ALG1L1P, FUT4, POFUT4, B3GNT6, GLT6D1, MGAT4D, B3GNT9, ALG1L2